Organism: Rattus norvegicus
Category: Metabolic

## Description
A triglyceride (TG, triacylglycerol, TAG, or triacylglyceride) is an ester derived from glycerol and three fatty acids. Triglycerides are the main constituents of body fat in humans and other animals, as well as vegetable fat. They are also present in the blood to enable the bidirectional transference of adipose fat and blood glucose from the liver, and are a major component of human skin oils (Wikipedia). De novo biosynthesis of triglycerides is also known as the phosphatidic acid pathway, and it is mainly associated with the liver and adipose tissue. All membrane-localized enzymes are coloured dark green in the image. First, dihydroxyacetone phosphate (or glycerone phosphate) from glycolysis is used by the cytosolic enzyme glycerol-3-phosphate dehydrogenase [NAD(+)] to synthesize sn-glycerol 3-phosphate. Second, the mitochondrial outer membrane enzyme glycerol-3-phosphate acyltransferase esterifies an acyl-group to the sn-1 position of sn-glycerol 3-phosphate to form 1-acyl-sn-glycerol 3-phosphate (lysophosphatidic acid or LPA). The next three steps are localized to the endoplasmic reticulum membrane. The enzyme 1-acyl-sn-glycerol-3-phosphate acyltransferase converts LPA into phosphatidic acid (1,2-diacyl-sn-glycerol 3-phosphate) by esterifying an acyl-group to the sn-2 position of the glycerol backbone. Next, magnesium-dependent phosphatidate phosphatase catalyzes the conversion of phosphatidic acid into diacylglycerol. Last, the enzyme diacylglycerol O-acyltransferase synthesizes triacylglycerol from diacylglycerol and a fatty acyl-CoA.

## Proteins
Glycerol-3-phosphate dehydrogenase [NAD(+)] (Gpd1l, D3ZAP9); Glycerol-3-phosphate acyltransferase 2, mitochondrial (Gpat2, D3ZI76); 1-acylglycerol-3-phosphate O-acyltransferase 1; Lipin 2; Diacylglycerol O-acyltransferase 1 (Dgat1, Q9ERM3)

## Metabolites
Anteisopentadecanoyl-CoA; Coenzyme A; DG(21:0/a-15:0/0:0); Dihydroxyacetone phosphate; Glycerol 3-phosphate; Heneicosanoyl-CoA; Hydrogen Ion; Isoheneicosanoyl-CoA; LPA(21:0/0:0); NAD; NADH; PA(21:0/a-15:0); Phosphate; TG(21:0/a-15:0/i-21:0); Water

## Reactions and transport
1. NADH + Dihydroxyacetone phosphate + Hydrogen Ion => NAD + Glycerol 3-phosphate; catalysed by Glycerol-3-phosphate dehydrogenase [NAD(+)], cytoplasmic (Gpd1l)
2. Heneicosanoyl-CoA + Glycerol 3-phosphate => Coenzyme A + LPA(21:0/0:0); catalysed by Glycerol-3-phosphate acyltransferase 2, mitochondrial (Gpat2)
3. Transport: LPA(21:0/0:0) [Mitochondrial Outer Membrane] => LPA(21:0/0:0) [Endoplasmic Reticulum Membrane]
4. Anteisopentadecanoyl-CoA + LPA(21:0/0:0) => Coenzyme A + PA(21:0/a-15:0); catalysed by 1-acylglycerol-3-phosphate O-acyltransferase 1
5. Water + PA(21:0/a-15:0) => DG(21:0/a-15:0/0:0) + Phosphate; catalysed by Lipin 2
6. DG(21:0/a-15:0/0:0) + Isoheneicosanoyl-CoA => Coenzyme A + TG(21:0/a-15:0/i-21:0); catalysed by Diacylglycerol O-acyltransferase (Dgat1)

## Linked pathways
Glycolysis via Dihydroxyacetone phosphate

Pathway: De Novo Triacylglycerol Biosynthesis TG(21:0/a-15:0/i-21:0) (SMP0105930, PW106971)